AGORA2 Lactobacillus reuteri 100 23: Galactose metabolism
Organism: Lactobacillus reuteri 100 23
11 reactions and 17 genes.
Reactions are grouped by the subsystem they have in other AGORA2 strains.

1. 6-phospho-beta-galactosidase (6PGALSZ2i), EC 3.2.1.85
   H2O + Lactose 6-phosphate <=> 6-Phospho-D-galactose + beta D-glucose  (cytoplasm)
   Genes: LREU23DRAFT_RS11065 or WP_003664396.1
   MetaNetX MNXR59466

2. galactose-6-phosphate isomerase (GAL6PI), EC 5.3.1.26
   6-Phospho-D-galactose <=> D-Tagatose 6-phosphate  (cytoplasm)
   Genes: LREU23DRAFT_RS10090 or WP_003666596.1
   MetaNetX MNXR55526

3. 6-Phospho-beta-D-galactoside 6-phosphogalactohydrolase (PBGPGH)
   6-Phospho-beta-D-galactoside + H2O <=> 6-Phospho-D-galactose + H+ + alcohol  (cytoplasm)
   Genes: WP_003664396.1 or LREU23DRAFT_RS11065

4. 3-Ketolactose galactohydrolase (KLGH)
   3-Ketolactose + H2O <=> 3-Keto-beta-D-galactose + beta D-glucose  (cytoplasm)
   Genes: WP_003666269.1 or WP_003666270.1

5. 2-dehydro-3-deoxy-6-phosphogalactonate aldolase (DDPGALA), EC 4.1.2.21
   2-Dehydro-3-deoxy-D-galactonate 6-phosphate <=> Glyceraldehyde 3-phosphate + Pyruvate  (cytoplasm)
   Genes: LREU23DRAFT_RS01995 or WP_003664187.1
   MetaNetX MNXR55208

6. b-galactosidase (LACZ), EC 3.2.1.23
   H2O + Lactose => D-Galactose + D-glucose  (cytoplasm)
   Genes: LREU23DRAFT_RS09040 or WP_003666269.1 or WP_003666270.1 or LREU23DRAFT_RS09045 or WP_003666270.1 or WP_003666269.1
   MetaNetX MNXR93705

7. Galactokinase (GALK), EC 2.7.1.6
   ATP + D-Galactose => ADP + D-galactopyranose 1-phosphate + H+  (cytoplasm)
   Genes: WP_003664961.1 or LREU23DRAFT_RS04685
   MetaNetX MNXR32659

8. Galactose-1-Phosphate Uridylyltransferase (GALT), EC 2.7.7.10, 2.7.7.64
   D-galactopyranose 1-phosphate + H+ + UTP <=> Diphosphate + UDP-D-galactose(2-)  (cytoplasm)
   Genes: WP_003664960.1 or LREU23DRAFT_RS04680
   Rhea 14212; KEGG R00502; MetaNetX MNXR100014

9. UDPglucose 4-Epimerase (UDPG4E), EC 5.1.3.2
   UDPglucose <=> UDP-D-galactose(2-)  (cytoplasm)
   Genes: LREU23DRAFT_RS09305
   KEGG R00291; MetaNetX MNXR105057

10. UDPglucose-Hexose-1-Phosphate Uridylyltransferase (UGLT), EC 2.7.7.12
   D-galactopyranose 1-phosphate + UDPglucose <=> D-Glucose 1-phosphate + UDP-D-galactose(2-)  (cytoplasm)
   KEGG R00955; MetaNetX MNXR105090

11. UTP-Glucose-1-Phosphate Uridylyltransferase (GALU), EC 2.7.7.9
   D-Glucose 1-phosphate + H+ + UTP <=> Diphosphate + UDPglucose  (cytoplasm)
   Genes: WP_003666398.1 or LREU23DRAFT_RS09470
   MetaNetX MNXR69105

Genes: LREU23DRAFT_RS11065, WP_003664396.1, LREU23DRAFT_RS01995, WP_003664187.1, LREU23DRAFT_RS10090, WP_003666596.1, WP_003664961.1, LREU23DRAFT_RS04685, WP_003664960.1, LREU23DRAFT_RS04680, WP_003666398.1, LREU23DRAFT_RS09470, WP_003666269.1, WP_003666270.1, LREU23DRAFT_RS09040, LREU23DRAFT_RS09045, LREU23DRAFT_RS09305